One subsystem of reduced_model_S36 (LewisLabUCSD/iCHO3K), a genome-scale metabolic model of an organism or community that the file does not name: 1014 reactions and 227 genes (part 6 of 6).

858. Y+LAT2 Utilized transport
   l-serine [cytosol] + sodium [extracellular space] + l-tryptophan [extracellular space] → l-tryptophan [cytosol] + sodium [cytosol] + l-serine [extracellular space]
   Genes: Slc7a6 and Slc3a2

859. Y+LAT2 Utilized transport
   l-tryptophan [cytosol] + sodium [extracellular space] + l-serine [extracellular space] → l-serine [cytosol] + sodium [cytosol] + l-tryptophan [extracellular space]
   Genes: Slc7a6 and Slc3a2

860. Y+LAT2 Utilized transport
   l-serine [cytosol] + sodium [extracellular space] + l-tyrosine [extracellular space] → l-tyrosine [cytosol] + sodium [cytosol] + l-serine [extracellular space]
   Genes: Slc7a6 and Slc3a2

861. Y+LAT2 Utilized transport
   l-tyrosine [cytosol] + sodium [extracellular space] + l-serine [extracellular space] → l-serine [cytosol] + sodium [cytosol] + l-tyrosine [extracellular space]
   Genes: Slc7a6 and Slc3a2

862. Y+LAT2 Utilized transport
   l-serine [cytosol] + sodium [extracellular space] + l-proline [extracellular space] → l-proline [cytosol] + sodium [cytosol] + l-serine [extracellular space]
   Genes: Slc7a6 and Slc3a2

863. Amino Acid-Polyamine-Organocation (APC) TCDB:2.A.3.8.1
   l-proline [cytosol] + l-tyrosine [extracellular space] ⇌ l-tyrosine [cytosol] + l-proline [extracellular space]
   Genes: Slc7a5

864. Amino Acid-Polyamine-Organocation (APC) TCDB:2.A.3.8.1
   l-valine [cytosol] + l-proline [extracellular space] ⇌ l-proline [cytosol] + l-valine [extracellular space]
   Genes: Slc7a5 and Slc3a2

865. Amino Acid-Polyamine-Organocation (APC) TCDB:2.A.3.8.1
   l-threonine [cytosol] + l-proline [extracellular space] ⇌ l-proline [cytosol] + l-threonine [extracellular space]
   Genes: Slc7a5 and Slc3a2

866. Y+LAT2 Utilized transport
   l-proline [cytosol] + sodium [extracellular space] + l-serine [extracellular space] → l-serine [cytosol] + sodium [cytosol] + l-proline [extracellular space]
   Genes: Slc7a6 and Slc3a2

867. Y+LAT2 Utilized transport
   l-tryptophan [cytosol] + sodium [extracellular space] + l-proline [extracellular space] → l-proline [cytosol] + sodium [cytosol] + l-tryptophan [extracellular space]
   Genes: Slc7a6 and Slc3a2

868. Y+LAT2 Utilized transport
   l-proline [cytosol] + sodium [extracellular space] + l-tryptophan [extracellular space] → l-tryptophan [cytosol] + sodium [cytosol] + l-proline [extracellular space]
   Genes: Slc7a6 and Slc3a2

869. Y+LAT2 Utilized transport
   l-tyrosine [cytosol] + sodium [extracellular space] + l-proline [extracellular space] → l-proline [cytosol] + sodium [cytosol] + l-tyrosine [extracellular space]
   Genes: Slc7a6 and Slc3a2

870. Y+LAT2 Utilized transport
   l-proline [cytosol] + sodium [extracellular space] + l-tyrosine [extracellular space] → l-tyrosine [cytosol] + sodium [cytosol] + l-proline [extracellular space]
   Genes: Slc7a6 and Slc3a2

871. Y+LAT2 Utilized transport
   l-valine [cytosol] + sodium [extracellular space] + l-proline [extracellular space] → l-proline [cytosol] + sodium [cytosol] + l-valine [extracellular space]
   Genes: Slc7a6 and Slc3a2

872. Y+LAT2 Utilized transport
   l-proline [cytosol] + sodium [extracellular space] + l-valine [extracellular space] → l-valine [cytosol] + sodium [cytosol] + l-proline [extracellular space]
   Genes: Slc7a6 and Slc3a2

873. Y+LAT2 Utilized transport
   l-threonine [cytosol] + sodium [extracellular space] + l-proline [extracellular space] → l-proline [cytosol] + sodium [cytosol] + l-threonine [extracellular space]
   Genes: Slc7a6 and Slc3a2

874. Y+LAT2 Utilized transport
   l-proline [cytosol] + sodium [extracellular space] + l-threonine [extracellular space] → l-threonine [cytosol] + sodium [cytosol] + l-proline [extracellular space]
   Genes: Slc7a6 and Slc3a2

875. Amino Acid-Polyamine-Organocation (APC) TCDB:2.A.3.8.1
   l-threonine [cytosol] + l-tryptophan [extracellular space] ⇌ l-tryptophan [cytosol] + l-threonine [extracellular space]
   Genes: Slc7a5

876. Amino Acid-Polyamine-Organocation (APC) TCDB:2.A.3.8.1
   l-threonine [cytosol] + l-tyrosine [extracellular space] ⇌ l-tyrosine [cytosol] + l-threonine [extracellular space]
   Genes: Slc7a5

877. Amino Acid-Polyamine-Organocation (APC) TCDB:2.A.3.8.1
   l-threonine [cytosol] + l-valine [extracellular space] ⇌ l-valine [cytosol] + l-threonine [extracellular space]
   Genes: Slc7a5 and Slc3a2

878. Y+LAT2 Utilized transport
   l-tryptophan [cytosol] + sodium [extracellular space] + l-threonine [extracellular space] → l-threonine [cytosol] + sodium [cytosol] + l-tryptophan [extracellular space]
   Genes: Slc7a6 and Slc3a2

879. Y+LAT2 Utilized transport
   l-threonine [cytosol] + sodium [extracellular space] + l-tryptophan [extracellular space] → l-tryptophan [cytosol] + sodium [cytosol] + l-threonine [extracellular space]
   Genes: Slc7a6 and Slc3a2

880. Y+LAT2 Utilized transport
   l-tyrosine [cytosol] + sodium [extracellular space] + l-threonine [extracellular space] → l-threonine [cytosol] + sodium [cytosol] + l-tyrosine [extracellular space]
   Genes: Slc7a6 and Slc3a2

881. Y+LAT2 Utilized transport
   l-threonine [cytosol] + sodium [extracellular space] + l-phenylalanine [extracellular space] → l-phenylalanine [cytosol] + sodium [cytosol] + l-threonine [extracellular space]
   Genes: Slc7a6 and Slc3a2

882. Y+LAT2 Utilized transport
   l-valine [cytosol] + sodium [extracellular space] + l-threonine [extracellular space] → l-threonine [cytosol] + sodium [cytosol] + l-valine [extracellular space]
   Genes: Slc7a6 and Slc3a2

883. Y+LAT2 Utilized transport
   l-threonine [cytosol] + sodium [extracellular space] + l-tyrosine [extracellular space] → l-tyrosine [cytosol] + sodium [cytosol] + l-threonine [extracellular space]
   Genes: Slc7a6 and Slc3a2

884. Y+LAT2 Utilized transport
   l-lysinium(1+) [cytosol] + sodium [extracellular space] + l-threonine [extracellular space] → l-threonine [cytosol] + sodium [cytosol] + l-lysinium(1+) [extracellular space]
   Genes: Slc7a6 and Slc3a2

885. Amino Acid-Polyamine-Organocation (APC) TCDB:2.A.3.8.15
   l-proline [cytosol] + l-lysinium(1+) [extracellular space] → l-lysinium(1+) [cytosol] + l-proline [extracellular space]
   Genes: (Slc7a6 or Slc7a9) and Slc3a2

886. Amino Acid-Polyamine-Organocation (APC) TCDB:2.A.3.8.15
   l-valine [cytosol] + l-lysinium(1+) [extracellular space] → l-lysinium(1+) [cytosol] + l-valine [extracellular space]
   Genes: (Slc7a6 or Slc7a9) and Slc3a2

887. Amino Acid-Polyamine-Organocation (APC) TCDB:2.A.3.8.1
   l-valine [cytosol] + l-tryptophan [extracellular space] ⇌ l-tryptophan [cytosol] + l-valine [extracellular space]
   Genes: Slc7a5

888. Amino Acid-Polyamine-Organocation (APC) TCDB:2.A.3.8.1
   l-tyrosine [cytosol] + l-tryptophan [extracellular space] ⇌ l-tryptophan [cytosol] + l-tyrosine [extracellular space]
   Genes: Slc7a5

889. Y+LAT2 Utilized transport
   l-tryptophan [cytosol] + sodium [extracellular space] + l-tyrosine [extracellular space] → l-tyrosine [cytosol] + sodium [cytosol] + l-tryptophan [extracellular space]
   Genes: Slc7a6 and Slc3a2

890. Y+LAT2 Utilized transport
   l-tyrosine [cytosol] + sodium [extracellular space] + l-tryptophan [extracellular space] → l-tryptophan [cytosol] + sodium [cytosol] + l-tyrosine [extracellular space]
   Genes: Slc7a6 and Slc3a2

891. Y+LAT2 Utilized transport
   l-tryptophan [cytosol] + sodium [extracellular space] + l-valine [extracellular space] → l-valine [cytosol] + sodium [cytosol] + l-tryptophan [extracellular space]
   Genes: Slc7a6 and Slc3a2

892. Y+LAT2 Utilized transport
   l-valine [cytosol] + sodium [extracellular space] + l-tryptophan [extracellular space] → l-tryptophan [cytosol] + sodium [cytosol] + l-valine [extracellular space]
   Genes: Slc7a6 and Slc3a2

893. Amino Acid-Polyamine-Organocation (APC) TCDB:2.A.3.8.1
   l-valine [cytosol] + l-tyrosine [extracellular space] ⇌ l-tyrosine [cytosol] + l-valine [extracellular space]
   Genes: Slc7a5

894. Y+LAT2 Utilized transport
   l-tyrosine [cytosol] + sodium [extracellular space] + l-valine [extracellular space] → l-valine [cytosol] + sodium [cytosol] + l-tyrosine [extracellular space]
   Genes: Slc7a6 and Slc3a2

895. Y+LAT2 Utilized transport
   l-valine [cytosol] + sodium [extracellular space] + l-tyrosine [extracellular space] → l-tyrosine [cytosol] + sodium [cytosol] + l-valine [extracellular space]
   Genes: Slc7a6 and Slc3a2

896. Y+LAT2 Utilized transport
   l-serine [cytosol] + sodium [extracellular space] + l-valine [extracellular space] → l-valine [cytosol] + sodium [cytosol] + l-serine [extracellular space]
   Genes: Slc7a6 and Slc3a2

897. Y+LAT2 Utilized transport
   l-valine [cytosol] + sodium [extracellular space] + l-serine [extracellular space] → l-serine [cytosol] + sodium [cytosol] + l-valine [extracellular space]
   Genes: Slc7a6 and Slc3a2

898. Y+LAT2 Utilized transport
   l-threonine [cytosol] + sodium [extracellular space] + l-valine [extracellular space] → l-valine [cytosol] + sodium [cytosol] + l-threonine [extracellular space]
   Genes: Slc7a6 and Slc3a2

899. Amino Acid-Polyamine-Organocation (APC) TCDB:2.A.3.8.15
   l-valine [cytosol] + l-argininium(1+) [extracellular space] → l-argininium(1+) [cytosol] + l-valine [extracellular space]
   Genes: (Slc7a6 or Slc7a9) and Slc3a2

900. Amino Acid-Polyamine-Organocation (APC) TCDB:2.A.3.8.15
   l-threonine [cytosol] + l-lysinium(1+) [extracellular space] → l-lysinium(1+) [cytosol] + l-threonine [extracellular space]
   Genes: (Slc7a6 or Slc7a9) and Slc3a2

901. Amino Acid-Polyamine-Organocation (APC) TCDB:2.A.3.8.15
   l-threonine [cytosol] + l-argininium(1+) [extracellular space] → l-argininium(1+) [cytosol] + l-threonine [extracellular space]
   Genes: (Slc7a6 or Slc7a9) and Slc3a2

902. Amino Acid-Polyamine-Organocation (APC) TCDB:2.A.3.8.15
   ornithine [extracellular space] + l-homoserine [cytosol] → ornithine [cytosol] + l-homoserine [extracellular space]
   Genes: (Slc7a6 or Slc7a9) and Slc3a2

903. D-aspartate transport via Na, H symport and K antiport
   H+ [extracellular space] + 3 sodium [extracellular space] + d-aspartate(1-) [extracellular space] + potassium [cytosol] → H+ [cytosol] + 3 sodium [cytosol] + d-aspartate(1-) [cytosol] + potassium [extracellular space]
   Genes: Slc1a6 or Slc1a1 or Slc1a3 or Slc1a2 or Slc1a7

904. K+-Cl- cotransport
   potassium [extracellular space] + chloride [extracellular space] ⇌ potassium [cytosol] + chloride [cytosol]
   Genes: Slc12a7 or Slc12a5 or Slc12a6 or Slc12a4

905. K+-Cl- cotransporter (NH4+)
   ammonium [extracellular space] + chloride [extracellular space] ⇌ ammonium [cytosol] + chloride [cytosol]
   Genes: Slc12a4 or Slc12a7 or Slc12a6 or Slc12a5

906. Na+-K+-Cl- cotransport (NH4+)
   ammonium [extracellular space] + sodium [extracellular space] + 2 chloride [extracellular space] ⇌ ammonium [cytosol] + sodium [cytosol] + 2 chloride [cytosol]
   Genes: Slc12a1 or Slc12a2

907. Na+-K+-Cl- cotransport
   sodium [extracellular space] + potassium [extracellular space] + 2 chloride [extracellular space] ⇌ sodium [cytosol] + potassium [cytosol] + 2 chloride [cytosol]
   Genes: Slc12a1 or Slc12a2

908. sulfate transport via chloride countertransport (2:2)
   sulfate [extracellular space] + 2 chloride [cytosol] → sulfate [cytosol] + 2 chloride [extracellular space]
   Genes: Slc26a1 or Slc26a2 or Slc26a7 or Slc26a8 or Slc26a9 or Slc26a11

909. chloride transport via oxalate countertransport (2:1)
   oxalate [cytosol] + 2 chloride [extracellular space] → 2 chloride [cytosol] + oxalate [extracellular space]
   Genes: Slc26a6

910. transport of taurine into the intestinal cells by beta transport system
   taurine c2h7no3s [extracellular space] + 2 sodium [extracellular space] + chloride [extracellular space] → 2 sodium [cytosol] + chloride [cytosol] + taurine c2h7no3s [cytosol]
   Genes: Slc6a6

911. Neurotransmitter:Sodium Symporter (Nss) Tcdb:2.A.22.3.3
   taurine c2h7no3s [extracellular space] + sodium [extracellular space] + chloride [extracellular space] → sodium [cytosol] + chloride [cytosol] + taurine c2h7no3s [cytosol]
   Genes: Slc6a6

912. Active transport
   atp c10h12n5o13p3 [cytosol] + h2o [cytosol] + sulfate [cytosol] → H+ [cytosol] + phosphate [cytosol] + adp c10h12n5o10p2 [cytosol] + sulfate [extracellular space]

913. sulfate transport via bicarbonate countertransport
   2 bicarbonate [cytosol] + sulfate [extracellular space] → sulfate [cytosol] + 2 bicarbonate [extracellular space]
   Genes: Slc26a7 or Slc26a9 or Slc26a2 or Slc26a8 or Slc26a11 or Slc26a1 or Slc26a3 or Slc26a6

914. HMR_7700
   3 sodium [extracellular space] + sulfate [extracellular space] → sulfate [cytosol] + 3 sodium [cytosol]
   Genes: Slc13a1 or Slc13a4

915. Glutamate transport via Na, H symport and K antiport
   H+ [extracellular space] + l-glutamate(1-) [extracellular space] + 3 sodium [extracellular space] + potassium [cytosol] → H+ [cytosol] + l-glutamate(1-) [cytosol] + 3 sodium [cytosol] + potassium [extracellular space]
   Genes: Slc1a1 or Slc1a2 or Slc1a3 or Slc1a6 or Slc1a7

916. L-cystine/L-glutamate exchanger
   l-glutamate(1-) [cytosol] + l-cystine [extracellular space] ⇌ l-cystine [cytosol] + l-glutamate(1-) [extracellular space]
   Genes: Slc7a11 and Slc3a2

917. Glutamate extracellular major facillitator
   l-glutamate(1-) [extracellular space] + sodium [extracellular space] → l-glutamate(1-) [cytosol] + sodium [cytosol]
   Genes: Slc38a6

918. Na+/K+ exchanging ATPase, EC 3.6.3.9
   atp c10h12n5o13p3 [cytosol] + h2o [cytosol] + 3 sodium [cytosol] + 2 potassium [extracellular space] → H+ [cytosol] + phosphate [cytosol] + adp c10h12n5o10p2 [cytosol] + 3 sodium [extracellular space] + 2 potassium [cytosol]
   Genes: (Atp1b1 and Atp1a3) or (Atp1b1 and Atp1a4) or (Atp1b1 and Atp1a2) or (Atp1b1 and Atp1a1) or (Atp1b2 and Atp1a3) or (Atp1b2 and Atp1a4) or (Atp1b2 and Atp1a2) or (Atp1b2 and Atp1a1) or (Atp1b3 and Atp1a3) or (Atp1b3 and Atp1a4) or (Atp1b3 and Atp1a2) or (Atp1b3 and Atp1a1)

919. Transport by Atb Binding Cassette Transporter ABCc2 into Extracellular Space
   atp c10h12n5o13p3 [cytosol] + h2o [cytosol] + coproporphyrin iii [cytosol] → H+ [cytosol] + phosphate [cytosol] + adp c10h12n5o10p2 [cytosol] + coproporphyrin iii [extracellular space]
   Genes: Abcc2 or Abcb6

920. Transport by OATP1B Carriers into Extracellular Space
   bicarbonate [cytosol] + coproporphyrin iii [extracellular space] → bicarbonate [extracellular space] + coproporphyrin iii [cytosol]
   Genes: Slco1b3 or Slco1b3 or Slco2b1

921. calcium (Ca+2) transport out via proton antiport (periplasm)
   H+ [extracellular space] + calcium [cytosol] → H+ [cytosol] + calcium [extracellular space]
   Genes: Letm1

922. Na+/Ca2+-NH4+ exchange
   ammonium [extracellular space] + 4 sodium [cytosol] + calcium [extracellular space] ⇌ ammonium [cytosol] + 4 sodium [extracellular space] + calcium [cytosol]
   Genes: Slc24a1 or Slc24a2 or Slc24a3 or Slc24a4 or Slc24a5

923. Ca ATPase
   atp c10h12n5o13p3 [cytosol] + h2o [cytosol] + 2 calcium [cytosol] → phosphate [cytosol] + H+ [extracellular space] + adp c10h12n5o10p2 [cytosol] + 2 calcium [extracellular space]
   Genes: Atp2b2 or Atp2b4 or Atp2b1 or Atp2b3

924. Coprostanol ABC bile acid transporter
   atp c10h12n5o13p3 [cytosol] + h2o [cytosol] + coprostanol [cytosol] → H+ [cytosol] + phosphate [cytosol] + adp c10h12n5o10p2 [cytosol] + coprostanol [extracellular space]
   Genes: Abcc3 or Abcb11 or Abcc2 or Abcc4

925. Coprostanol transport via sodium cotransport
   2 sodium [extracellular space] + coprostanol [extracellular space] → 2 sodium [cytosol] + coprostanol [cytosol]
   Genes: Slc10a1 or Slc10a2

926. Creatine transport (sodium symport) (2:1)
   2 sodium [extracellular space] + creatine cytosol [extracellular space] ⇌ creatine cytosol [cytosol] + 2 sodium [cytosol]
   Genes: Slc6a8

927. Neurotransmitter:Sodium Symporter (NSS) TCDB:2.A.22.3.4
   creatine cytosol [cytosol] ⇌ creatine cytosol [extracellular space]
   Genes: Slc6a8

928. Copper transport (uniport)
   copper [extracellular space] → copper [cytosol]
   Genes: Slc31a2 or Slc31a1

929. Copper ATPase, golgi
   atp c10h12n5o13p3 [cytosol] + h2o [cytosol] + copper [cytosol] → phosphate [cytosol] + H+ [extracellular space] + adp c10h12n5o10p2 [cytosol] + copper [extracellular space]
   Genes: Atp7a or Atp7b

930. Dopa Transport by Ent4
   H+ [extracellular space] + dopaminium(1+) [extracellular space] ⇌ H+ [cytosol] + dopaminium(1+) [cytosol]
   Genes: Slc29a3 or Slc29a4

931. Dopamine secretion via secretory vesicle (ATP driven)
   2 atp c10h12n5o13p3 [cytosol] + 2 h2o [cytosol] + 3 dopaminium(1+) [cytosol] → 2 H+ [cytosol] + 2 phosphate [cytosol] + 2 adp c10h12n5o10p2 [cytosol] + 3 dopaminium(1+) [extracellular space]
   Genes: Slc18a1 or Slc18a2

932. fatty acid transport via diffusion
   eicosatetranoic acid [extracellular space] ⇌ eicosatetranoic acid [cytosol]
   Genes: Slc27a1 or Slc27a2 or Slc27a3 or Slc27a4 or Slc27a5 or Slc27a6

933. HMR 0359
   atp c10h12n5o13p3 [cytosol] + h2o [cytosol] + eicosatetranoic acid [cytosol] → H+ [cytosol] + phosphate [cytosol] + adp c10h12n5o10p2 [cytosol] + eicosatetranoic acid [extracellular space]
   Genes: Abca1

934. fatty acid transport via diffusion
   elaidic acid [extracellular space] ⇌ elaidic acid [cytosol]
   Genes: Slc27a1 or Slc27a2 or Slc27a3 or Slc27a4 or Slc27a5 or Slc27a6

935. ATP-binding Cassette (ABC) TCDB:3.A.1.211.1
   atp c10h12n5o13p3 [cytosol] + h2o [cytosol] + elaidic acid [cytosol] → H+ [cytosol] + phosphate [cytosol] + adp c10h12n5o10p2 [cytosol] + elaidic acid [extracellular space]
   Genes: Abca1

936. glycocholate transport via sodium cotransport
   2 sodium [extracellular space] + glycocholate [extracellular space] → 2 sodium [cytosol] + glycocholate [cytosol]
   Genes: Slc10a1 or Slc10a2

937. ABC bile acid transporter
   atp c10h12n5o13p3 [cytosol] + h2o [cytosol] + glycocholate [cytosol] → H+ [cytosol] + phosphate [cytosol] + adp c10h12n5o10p2 [cytosol] + glycocholate [extracellular space]
   Genes: Abcc3 or Abcb11

938. Transport of Bile Acid, Sulfochenodeoxycholate, Active Transport
   atp c10h12n5o13p3 [cytosol] + h2o [cytosol] + sulfochenodeoxycholate [cytosol] → H+ [cytosol] + phosphate [cytosol] + adp c10h12n5o10p2 [cytosol] + sulfochenodeoxycholate [extracellular space]
   Genes: Abcc3 or Abcc4 or Abcc2 or Abcg2

939. Glycoside-Pentoside-Hexuronide (GPH):Cation Symporter TCDB:2.A.28.1.1
   2 sodium [extracellular space] + sulfochenodeoxycholate [extracellular space] → 2 sodium [cytosol] + sulfochenodeoxycholate [cytosol]
   Genes: Slc10a1

940. fatty acid transport via diffusion
   hexadecenoate (n-c16:1) [extracellular space] ⇌ hexadecenoate (n-c16:1) [cytosol]
   Genes: Slc27a1 or Slc27a6 or Slc27a2

941. ATP-binding Cassette (ABC) TCDB:3.A.1.211.1
   atp c10h12n5o13p3 [cytosol] + h2o [cytosol] + hexadecenoate (n-c16:1) [cytosol] → H+ [cytosol] + phosphate [cytosol] + adp c10h12n5o10p2 [cytosol] + hexadecenoate (n-c16:1) [extracellular space]
   Genes: Abca1

942. HMR 0191
   tridecanoic acid [extracellular space] ⇌ tridecanoic acid [cytosol]
   Genes: Slc27a6 or Fabp3 or Slc27a1 or Cd36 or Slc27a3 or LOC100754451 or Fabp1 or Fabp7 or Fabp5 or Slc27a4 or Fabp6 or Fabp4 or Fabp12 or Fabp9

943. HMR 0194
   atp c10h12n5o13p3 [cytosol] + h2o [cytosol] + tridecanoic acid [cytosol] → H+ [cytosol] + phosphate [cytosol] + adp c10h12n5o10p2 [cytosol] + tridecanoic acid [extracellular space]
   Genes: Abca1

944. HMR 0203
   7z-tetradecenoic acid [extracellular space] ⇌ 7z-tetradecenoic acid [cytosol]
   Genes: Slc27a6 or Fabp3 or Slc27a1 or Cd36 or Slc27a3 or LOC100754451 or Fabp1 or Fabp7 or Fabp5 or Slc27a4 or Fabp6 or Fabp4 or Fabp12 or Fabp9

945. HMR 0207
   atp c10h12n5o13p3 [cytosol] + h2o [cytosol] + 7z-tetradecenoic acid [cytosol] → H+ [cytosol] + phosphate [cytosol] + adp c10h12n5o10p2 [cytosol] + 7z-tetradecenoic acid [extracellular space]
   Genes: Abca1

946. HMR 0208
   5z-tetradecenoic acid [extracellular space] ⇌ 5z-tetradecenoic acid [cytosol]
   Genes: Slc27a6 or Fabp3 or Slc27a1 or Cd36 or Slc27a3 or LOC100754451 or Fabp1 or Fabp7 or Fabp5 or Slc27a4 or Fabp6 or Fabp4 or Fabp12 or Fabp9

947. HMR 0211
   atp c10h12n5o13p3 [cytosol] + h2o [cytosol] + 5z-tetradecenoic acid [cytosol] → H+ [cytosol] + phosphate [cytosol] + adp c10h12n5o10p2 [cytosol] + 5z-tetradecenoic acid [extracellular space]
   Genes: Abca1

948. HMR 0232
   7z-hexadecenoic acid [extracellular space] ⇌ 7z-hexadecenoic acid [cytosol]
   Genes: Slc27a6 or Fabp3 or Slc27a1 or Cd36 or Slc27a3 or LOC100754451 or Fabp1 or Fabp7 or Fabp5 or Slc27a4 or Fabp6 or Fabp4 or Fabp12 or Fabp9

949. HMR 0235
   atp c10h12n5o13p3 [cytosol] + h2o [cytosol] + 7z-hexadecenoic acid [cytosol] → H+ [cytosol] + phosphate [cytosol] + adp c10h12n5o10p2 [cytosol] + 7z-hexadecenoic acid [extracellular space]
   Genes: Abca1

950. HMR 0240
   10z-heptadecenoic acid [extracellular space] ⇌ 10z-heptadecenoic acid [cytosol]
   Genes: Slc27a6 or Fabp3 or Slc27a1 or Cd36 or Slc27a3 or LOC100754451 or Fabp1 or Fabp7 or Fabp5 or Slc27a4 or Fabp6 or Fabp4 or Fabp12 or Fabp9

951. HMR 0243
   atp c10h12n5o13p3 [cytosol] + h2o [cytosol] + 10z-heptadecenoic acid [cytosol] → H+ [cytosol] + phosphate [cytosol] + adp c10h12n5o10p2 [cytosol] + 10z-heptadecenoic acid [extracellular space]
   Genes: Abca1

952. HMR 0244
   9z-heptadecenoic acid [extracellular space] ⇌ 9z-heptadecenoic acid [cytosol]
   Genes: Slc27a6 or Fabp3 or Slc27a1 or Cd36 or Slc27a3 or LOC100754451 or Fabp1 or Fabp7 or Fabp5 or Slc27a4 or Fabp6 or Fabp4 or Fabp12 or Fabp9

953. HMR 0247
   atp c10h12n5o13p3 [cytosol] + h2o [cytosol] + 9z-heptadecenoic acid [cytosol] → H+ [cytosol] + phosphate [cytosol] + adp c10h12n5o10p2 [cytosol] + 9z-heptadecenoic acid [extracellular space]
   Genes: Abca1

954. HMR 0254
   13z-octadecenoic acid [extracellular space] ⇌ 13z-octadecenoic acid [cytosol]
   Genes: Slc27a6 or Fabp3 or Slc27a1 or Cd36 or Slc27a3 or LOC100754451 or Fabp1 or Fabp7 or Fabp5 or Slc27a4 or Fabp6 or Fabp4 or Fabp12 or Fabp9

955. HMR 0257
   atp c10h12n5o13p3 [cytosol] + h2o [cytosol] + 13z-octadecenoic acid [cytosol] → H+ [cytosol] + phosphate [cytosol] + adp c10h12n5o10p2 [cytosol] + 13z-octadecenoic acid [extracellular space]
   Genes: Abca1

956. HMR 0270
   7z-octadecenoic acid [extracellular space] ⇌ 7z-octadecenoic acid [cytosol]
   Genes: Slc27a6 or Fabp3 or Slc27a1 or Cd36 or Slc27a3 or LOC100754451 or Fabp1 or Fabp7 or Fabp5 or Slc27a4 or Fabp6 or Fabp4 or Fabp12 or Fabp9

957. HMR 0273
   atp c10h12n5o13p3 [cytosol] + h2o [cytosol] + 7z-octadecenoic acid [cytosol] → H+ [cytosol] + phosphate [cytosol] + adp c10h12n5o10p2 [cytosol] + 7z-octadecenoic acid [extracellular space]
   Genes: Abca1

958. HMR 0278
   nonadecanoic acid [extracellular space] ⇌ nonadecanoic acid [cytosol]
   Genes: Slc27a6 or Fabp3 or Slc27a1 or Cd36 or Slc27a3 or LOC100754451 or Fabp1 or Fabp7 or Fabp5 or Slc27a4 or Fabp6 or Fabp4 or Fabp12 or Fabp9

959. HMR 0281
   atp c10h12n5o13p3 [cytosol] + h2o [cytosol] + nonadecanoic acid [cytosol] → H+ [cytosol] + phosphate [cytosol] + adp c10h12n5o10p2 [cytosol] + nonadecanoic acid [extracellular space]
   Genes: Abca1

960. HMR 0288
   13z-eicosenoic acid [extracellular space] ⇌ 13z-eicosenoic acid [cytosol]
   Genes: Slc27a6 or Fabp3 or Slc27a1 or Cd36 or Slc27a3 or LOC100754451 or Fabp1 or Fabp7 or Fabp5 or Slc27a4 or Fabp6 or Fabp4 or Fabp12 or Fabp9

961. HMR 0291
   atp c10h12n5o13p3 [cytosol] + h2o [cytosol] + 13z-eicosenoic acid [cytosol] → H+ [cytosol] + phosphate [cytosol] + adp c10h12n5o10p2 [cytosol] + 13z-eicosenoic acid [extracellular space]
   Genes: Abca1

962. HMR 0296
   9z-eicosenoic acid [extracellular space] ⇌ 9z-eicosenoic acid [cytosol]
   Genes: Slc27a6 or Fabp3 or Slc27a1 or Cd36 or Slc27a3 or LOC100754451 or Fabp1 or Fabp7 or Fabp5 or Slc27a4 or Fabp6 or Fabp4 or Fabp12 or Fabp9

963. HMR 0299
   atp c10h12n5o13p3 [cytosol] + h2o [cytosol] + 9z-eicosenoic acid [cytosol] → H+ [cytosol] + phosphate [cytosol] + adp c10h12n5o10p2 [cytosol] + 9z-eicosenoic acid [extracellular space]
   Genes: Abca1

964. HMR 0300
   8z,11z-eicosadienoic acid [extracellular space] ⇌ 8z,11z-eicosadienoic acid [cytosol]
   Genes: Slc27a6 or Fabp3 or Slc27a1 or Cd36 or Slc27a3 or LOC100754451 or Fabp1 or Fabp7 or Fabp5 or Slc27a4 or Fabp6 or Fabp4 or Fabp12 or Fabp9

965. HMR 0303
   atp c10h12n5o13p3 [cytosol] + h2o [cytosol] + 8z,11z-eicosadienoic acid [cytosol] → H+ [cytosol] + phosphate [cytosol] + adp c10h12n5o10p2 [cytosol] + 8z,11z-eicosadienoic acid [extracellular space]
   Genes: Abca1

966. HMR 0304
   5z,8z,11z-eicosatrienoic acid [extracellular space] ⇌ 5z,8z,11z-eicosatrienoic acid [cytosol]
   Genes: Slc27a6 or Fabp3 or Slc27a1 or Cd36 or Slc27a3 or LOC100754451 or Fabp1 or Fabp7 or Fabp5 or Slc27a4 or Fabp6 or Fabp4 or Fabp12 or Fabp9

967. HMR 0307
   atp c10h12n5o13p3 [cytosol] + h2o [cytosol] + 5z,8z,11z-eicosatrienoic acid [cytosol] → H+ [cytosol] + phosphate [cytosol] + adp c10h12n5o10p2 [cytosol] + 5z,8z,11z-eicosatrienoic acid [extracellular space]
   Genes: Abca1

968. HMR 0308
   heneicosanoic acid [extracellular space] ⇌ heneicosanoic acid [cytosol]
   Genes: Slc27a6 or Fabp3 or Slc27a1 or Cd36 or Slc27a3 or LOC100754451 or Fabp1 or Fabp7 or Fabp5 or Slc27a4 or Fabp6 or Fabp4 or Fabp12 or Fabp9

969. HMR 0311
   atp c10h12n5o13p3 [cytosol] + h2o [cytosol] + heneicosanoic acid [cytosol] → H+ [cytosol] + phosphate [cytosol] + adp c10h12n5o10p2 [cytosol] + heneicosanoic acid [extracellular space]
   Genes: Abca1

970. HMR 0322
   11z-docosenoic acid [extracellular space] ⇌ 11z-docosenoic acid [cytosol]
   Genes: Slc27a6 or Fabp3 or Slc27a1 or Cd36 or Slc27a3 or LOC100754451 or Fabp1 or Fabp7 or Fabp5 or Slc27a4 or Fabp6 or Fabp4 or Fabp12 or Fabp9

971. HMR 0325
   atp c10h12n5o13p3 [cytosol] + h2o [cytosol] + 11z-docosenoic acid [cytosol] → H+ [cytosol] + phosphate [cytosol] + adp c10h12n5o10p2 [cytosol] + 11z-docosenoic acid [extracellular space]
   Genes: Abca1

972. HMR 0326
   tricosanoic acid [extracellular space] ⇌ tricosanoic acid [cytosol]
   Genes: Slc27a6 or Fabp3 or Slc27a1 or Cd36 or Slc27a3 or LOC100754451 or Fabp1 or Fabp7 or Fabp5 or Slc27a4 or Fabp6 or Fabp4 or Fabp12 or Fabp9

973. HMR 0329
   atp c10h12n5o13p3 [cytosol] + h2o [cytosol] + tricosanoic acid [cytosol] → H+ [cytosol] + phosphate [cytosol] + adp c10h12n5o10p2 [cytosol] + tricosanoic acid [extracellular space]
   Genes: Abca1

974. HMR 0344
   17z-hexacosenoic acid [extracellular space] ⇌ 17z-hexacosenoic acid [cytosol]
   Genes: Slc27a6 or Fabp3 or Slc27a1 or Cd36 or Slc27a3 or LOC100754451 or Fabp1 or Fabp7 or Fabp5 or Slc27a4 or Fabp6 or Fabp4 or Fabp12 or Fabp9

975. HMR 0347
   atp c10h12n5o13p3 [cytosol] + h2o [cytosol] + 17z-hexacosenoic acid [cytosol] → H+ [cytosol] + phosphate [cytosol] + adp c10h12n5o10p2 [cytosol] + 17z-hexacosenoic acid [extracellular space]
   Genes: Abca1

976. HMR 0380
   11z,14z,17z-eicosatrienoic acid [extracellular space] ⇌ 11z,14z,17z-eicosatrienoic acid [cytosol]
   Genes: Slc27a6 or Fabp3 or Slc27a1 or Cd36 or Slc27a3 or LOC100754451 or Fabp1 or Fabp7 or Fabp5 or Slc27a4 or Fabp6 or Fabp4 or Fabp12 or Fabp9

977. HMR 0383
   atp c10h12n5o13p3 [cytosol] + h2o [cytosol] + 11z,14z,17z-eicosatrienoic acid [cytosol] → H+ [cytosol] + phosphate [cytosol] + adp c10h12n5o10p2 [cytosol] + 11z,14z,17z-eicosatrienoic acid [extracellular space]
   Genes: Abca1

978. HMR 0384
   13z,16z,19z-docosatrienoic acid [extracellular space] ⇌ 13z,16z,19z-docosatrienoic acid [cytosol]
   Genes: Slc27a6 or Fabp3 or Slc27a1 or Cd36 or Slc27a3 or LOC100754451 or Fabp1 or Fabp7 or Fabp5 or Slc27a4 or Fabp6 or Fabp4 or Fabp12 or Fabp9

979. HMR 0387
   atp c10h12n5o13p3 [cytosol] + h2o [cytosol] + 13z,16z,19z-docosatrienoic acid [cytosol] → H+ [cytosol] + phosphate [cytosol] + adp c10h12n5o10p2 [cytosol] + 13z,16z,19z-docosatrienoic acid [extracellular space]
   Genes: Abca1

980. HMR 0388
   10z,13z,16z,19z-docosatetraenoic acid [extracellular space] ⇌ 10z,13z,16z,19z-docosatetraenoic acid [cytosol]
   Genes: Slc27a6 or Fabp3 or Slc27a1 or Cd36 or Slc27a3 or LOC100754451 or Fabp1 or Fabp7 or Fabp5 or Slc27a4 or Fabp6 or Fabp4 or Fabp12 or Fabp9

981. HMR 0391
   atp c10h12n5o13p3 [cytosol] + h2o [cytosol] + 10z,13z,16z,19z-docosatetraenoic acid [cytosol] → H+ [cytosol] + phosphate [cytosol] + adp c10h12n5o10p2 [cytosol] + 10z,13z,16z,19z-docosatetraenoic acid [extracellular space]
   Genes: Abca1

982. HMR 0392
   12z,15z,18z,21z-tetracosatetraenoic acid [extracellular space] ⇌ 12z,15z,18z,21z-tetracosatetraenoic acid [cytosol]
   Genes: Slc27a6 or Fabp3 or Slc27a1 or Cd36 or Slc27a3 or LOC100754451 or Fabp1 or Fabp7 or Fabp5 or Slc27a4 or Fabp6 or Fabp4 or Fabp12 or Fabp9

983. HMR 0395
   atp c10h12n5o13p3 [cytosol] + h2o [cytosol] + 12z,15z,18z,21z-tetracosatetraenoic acid [cytosol] → H+ [cytosol] + phosphate [cytosol] + adp c10h12n5o10p2 [cytosol] + 12z,15z,18z,21z-tetracosatetraenoic acid [extracellular space]
   Genes: Abca1

984. HMR 0428
   11z,14z-eicosadienoic acid [extracellular space] ⇌ 11z,14z-eicosadienoic acid [cytosol]
   Genes: Slc27a6 or Fabp3 or Slc27a1 or Cd36 or Slc27a3 or LOC100754451 or Fabp1 or Fabp7 or Fabp5 or Slc27a4 or Fabp6 or Fabp4 or Fabp12 or Fabp9

985. HMR 0431
   atp c10h12n5o13p3 [cytosol] + h2o [cytosol] + 11z,14z-eicosadienoic acid [cytosol] → H+ [cytosol] + phosphate [cytosol] + adp c10h12n5o10p2 [cytosol] + 11z,14z-eicosadienoic acid [extracellular space]
   Genes: Abca1

986. HMR 0432
   13z,16z-docosadienoic acid [extracellular space] ⇌ 13z,16z-docosadienoic acid [cytosol]
   Genes: Slc27a6 or Fabp3 or Slc27a1 or Cd36 or Slc27a3 or LOC100754451 or Fabp1 or Fabp7 or Fabp5 or Slc27a4 or Fabp6 or Fabp4 or Fabp12 or Fabp9

987. HMR 0435
   atp c10h12n5o13p3 [cytosol] + h2o [cytosol] + 13z,16z-docosadienoic acid [cytosol] → H+ [cytosol] + phosphate [cytosol] + adp c10h12n5o10p2 [cytosol] + 13z,16z-docosadienoic acid [extracellular space]
   Genes: Abca1

988. HMR 0436
   10z,13z,16z-docosatriynoic acid [extracellular space] ⇌ 10z,13z,16z-docosatriynoic acid [cytosol]
   Genes: Slc27a6 or Fabp3 or Slc27a1 or Cd36 or Slc27a3 or LOC100754451 or Fabp1 or Fabp7 or Fabp5 or Slc27a4 or Fabp6 or Fabp4 or Fabp12 or Fabp9

989. HMR 0439
   atp c10h12n5o13p3 [cytosol] + h2o [cytosol] + 10z,13z,16z-docosatriynoic acid [cytosol] → H+ [cytosol] + phosphate [cytosol] + adp c10h12n5o10p2 [cytosol] + 10z,13z,16z-docosatriynoic acid [extracellular space]
   Genes: Abca1

990. hyocholic acid ABC bile acid transporter
   atp c10h12n5o13p3 [cytosol] + h2o [cytosol] + hyocholic acid; gamma-muricholate [cytosol] → H+ [cytosol] + phosphate [cytosol] + adp c10h12n5o10p2 [cytosol] + hyocholic acid; gamma-muricholate [extracellular space]
   Genes: Abcc3 or Abcb11 or Abcc3 or Abcc3 or Abcc2

991. hyocholic acid transport via sodium cotransport
   2 sodium [extracellular space] + hyocholic acid; gamma-muricholate [extracellular space] → 2 sodium [cytosol] + hyocholic acid; gamma-muricholate [cytosol]
   Genes: Slc10a1 or Slc10a2

992. Bile salt transport (hyocholic acid)
   hyocholic acid; gamma-muricholate [cytosol] ⇌ hyocholic acid; gamma-muricholate [endoplasmic reticulum]

993. Isochenodeoxycholic acid ABC bile acid transporter
   atp c10h12n5o13p3 [cytosol] + h2o [cytosol] + isochenodeoxycholic acid; 3beta,7alpha-dihydroxy-5beta-cholanic acid [cytosol] → H+ [cytosol] + phosphate [cytosol] + adp c10h12n5o10p2 [cytosol] + isochenodeoxycholic acid; 3beta,7alpha-dihydroxy-5beta-cholanic acid [extracellular space]
   Genes: Abcc3 or Abcb11 or Abcc2 or Abcc4

994. Isochenodeoxycholic acid transport via sodium cotransport
   2 sodium [extracellular space] + isochenodeoxycholic acid; 3beta,7alpha-dihydroxy-5beta-cholanic acid [extracellular space] → 2 sodium [cytosol] + isochenodeoxycholic acid; 3beta,7alpha-dihydroxy-5beta-cholanic acid [cytosol]
   Genes: Slc10a1 or Slc10a2

995. Isocholic acid ABC bile acid transporter
   atp c10h12n5o13p3 [cytosol] + h2o [cytosol] + isochenodeoxycholic acid; 3beta,7alpha,12alpha-trihydroxy-5beta-cholanic acid [cytosol] → H+ [cytosol] + phosphate [cytosol] + adp c10h12n5o10p2 [cytosol] + isochenodeoxycholic acid; 3beta,7alpha,12alpha-trihydroxy-5beta-cholanic acid [extracellular space]
   Genes: Abcc3 or Abcb11 or Abcc2 or Abcc4

996. Isocholic acid transport via sodium cotransport
   2 sodium [extracellular space] + isochenodeoxycholic acid; 3beta,7alpha,12alpha-trihydroxy-5beta-cholanic acid [extracellular space] → 2 sodium [cytosol] + isochenodeoxycholic acid; 3beta,7alpha,12alpha-trihydroxy-5beta-cholanic acid [cytosol]
   Genes: Slc10a1 or Slc10a2

997. Mg influx via ion channel
   magnesium [extracellular space] → magnesium [cytosol]
   Genes: Trpm6 or Trpm7

998. magnesium efflux, sodium dependent
   sodium [extracellular space] + magnesium [cytosol] → sodium [cytosol] + magnesium [extracellular space]
   Genes: Slc41a1

999. Transport by ABCa11 into Extracellular Space
   atp c10h12n5o13p3 [cytosol] + h2o [cytosol] + 5,10-methylenetetrahydrofolate [cytosol] → H+ [cytosol] + phosphate [cytosol] + adp c10h12n5o10p2 [cytosol] + 5,10-methylenetetrahydrofolate [extracellular space]
   Genes: Abcc1 or Abcc2 or Abcc5 or Abcg2

1000. Transport by Folr into Extracellular Space
   5,10-methylenetetrahydrofolate [extracellular space] → 5,10-methylenetetrahydrofolate [cytosol]
   Genes: Folr1

1001. Release of Heme into the Blood
   protoheme c34h30fen4o4 [cytosol] → protoheme c34h30fen4o4 [extracellular space]
   Genes: Slc46a1 or Flvcr1

1002. heme transport
   protoheme c34h30fen4o4 [extracellular space] ⇌ protoheme c34h30fen4o4 [cytosol]
   Genes: Slc46a1 or Lrp1 or Slc48a1 or Flvcr1

1003. phosphatidylserine flippase
   atp c10h12n5o13p3 [cytosol] + h2o [cytosol] + phosphatidylserine [extracellular space] → H+ [cytosol] + phosphate [cytosol] + adp c10h12n5o10p2 [cytosol] + phosphatidylserine [cytosol]
   Genes: Atp8a1 or Atp10a

1004. Phosphatidylserine Transport by ABCa1
   atp c10h12n5o13p3 [cytosol] + h2o [cytosol] + phosphatidylserine [cytosol] → H+ [cytosol] + phosphate [cytosol] + adp c10h12n5o10p2 [cytosol] + phosphatidylserine [extracellular space]
   Genes: Abca1

1005. Extracellular Transport of Sphingomyeline, Active Transport
   atp c10h12n5o13p3 [cytosol] + h2o [cytosol] + sphingomyelin betaine [cytosol] → H+ [cytosol] + phosphate [cytosol] + adp c10h12n5o10p2 [cytosol] + sphingomyelin betaine [extracellular space]
   Genes: Abcb1 or Abcc1

1006. SameRxns124
   sphingomyelin betaine [extracellular space] ⇌ sphingomyelin betaine [cytosol]

1007. taurohyocholic acid ABC bile acid transporter
   atp c10h12n5o13p3 [cytosol] + h2o [cytosol] + taurohyocholic acid; n-(3alpha,6alpha,7alpha-trihydroxy-5beta-cholan-24-oyl)taurine [cytosol] → H+ [cytosol] + phosphate [cytosol] + adp c10h12n5o10p2 [cytosol] + taurohyocholic acid; n-(3alpha,6alpha,7alpha-trihydroxy-5beta-cholan-24-oyl)taurine [extracellular space]
   Genes: Abcc3 or Abcb11 or Abcc3 or Abcc3 or Abcc2

1008. taurohyocholic acid transport via sodium cotransport
   2 sodium [extracellular space] + taurohyocholic acid; n-(3alpha,6alpha,7alpha-trihydroxy-5beta-cholan-24-oyl)taurine [extracellular space] → 2 sodium [cytosol] + taurohyocholic acid; n-(3alpha,6alpha,7alpha-trihydroxy-5beta-cholan-24-oyl)taurine [cytosol]
   Genes: Slc10a1 or Slc10a2

1009. fatty acid transport
   tetradecanoate (n-c14:0) [extracellular space] ⇌ tetradecanoate (n-c14:0) [cytosol]
   Genes: Slc27a1 or Slc27a6 or Slc27a2

1010. ATP-binding Cassette (ABC) TCDB:3.A.1.211.1
   atp c10h12n5o13p3 [cytosol] + h2o [cytosol] + tetradecanoate (n-c14:0) [cytosol] → H+ [cytosol] + phosphate [cytosol] + adp c10h12n5o10p2 [cytosol] + tetradecanoate (n-c14:0) [extracellular space]
   Genes: Abca1

1011. Ursocholic acid ABC bile acid transporter
   atp c10h12n5o13p3 [cytosol] + h2o [cytosol] + ursocholic acid; 3alpha,7beta,12alpha-trihydroxy-5beta-cholan-24-oic acid; 3alpha,7beta,12alpha-trihydroxy-5beta-cholanic acid; 7beta-hydroxyisocholic acid; 7-epicholic acid [cytosol] → H+ [cytosol] + phosphate [cytosol] + adp c10h12n5o10p2 [cytosol] + ursocholic acid; 3alpha,7beta,12alpha-trihydroxy-5beta-cholan-24-oic acid; 3alpha,7beta,12alpha-trihydroxy-5beta-cholanic acid; 7beta-hydroxyisocholic acid; 7-epicholic acid [extracellular space]
   Genes: Abcc3 or Abcb11 or Abcc2 or Abcc4

1012. Ursocholic acid transport via sodium cotransport
   2 sodium [extracellular space] + ursocholic acid; 3alpha,7beta,12alpha-trihydroxy-5beta-cholan-24-oic acid; 3alpha,7beta,12alpha-trihydroxy-5beta-cholanic acid; 7beta-hydroxyisocholic acid; 7-epicholic acid [extracellular space] → 2 sodium [cytosol] + ursocholic acid; 3alpha,7beta,12alpha-trihydroxy-5beta-cholan-24-oic acid; 3alpha,7beta,12alpha-trihydroxy-5beta-cholanic acid; 7beta-hydroxyisocholic acid; 7-epicholic acid [cytosol]
   Genes: Slc10a1 or Slc10a2

1013. Zinc (Zn2+)-Iron (Fe2+) Permease (ZIP), TCDB:2.A.55.2.3
   H+ [extracellular space] + zinc [extracellular space] → H+ [cytosol] + zinc [cytosol]
   Genes: Slc39a12 or Slc39a4 or Slc30a8 or Slc30a10 or Slc39a13 or Slc39a8 or Slc39a14 or Slc11a1 or Slc39a9 or Slc39a6 or Slc39a5 or Slc39a3 or Slc39a11 or Slc39a10 or Slc39a1 or Slc30a9

1014. Zinc extracellular transport
   zinc [cytosol] → zinc [extracellular space]
   Genes: Slc30a4 or Slc30a1

Subsystem: TRANSPORT, EXTRACELLULAR